Tryptophan metabolism in Microcystis aeruginosa PCC 9443
Subsystem of Microcystis_aeruginosa_PCC_9443_net_KBase_model (jackmeersman/ComputationalBiologyResearch), a genome-scale metabolic model of Microcystis aeruginosa PCC 9443. It holds 5 reactions and 2 genes.
The model file names no subsystems; reactions are grouped by the subsystem or pathway that their identifiers have in BiGG, VMH, KEGG or MetaCyc, so a group may be only a fragment of its pathway.

- CO2 + 5-Hydroxykynurenamine <-> H+ + 5-Hydroxykynurenine in the cytosol_0. 5-Hydroxykynurenamine decarboxy-lyase (EC 4.1.1.28), encoded by kb|g.24952.CDS.1449.
- L-Tryptophan + H+ -> CO2 + Tryptamine in the cytosol_0. L-Tryptophan decarboxy-lyase (EC 4.1.1.105, 4.1.1.28), encoded by kb|g.24952.CDS.1449.
- H2O + NADP + 5-(2'-Formylethyl)-4,6-dihydroxypicolinate <-> NADPH + 2 H+ + 5-(2'-Carboxyethyl)-4,6-dihydroxypicolinate in the cytosol_0. rxn03366 (EC 1.2.1.-), encoded by kb|g.24952.CDS.1207.
- H2O + NAD + 5-(2'-Formylethyl)-4,6-dihydroxypicolinate <-> NADH + 2 H+ + 5-(2'-Carboxyethyl)-4,6-dihydroxypicolinate in the cytosol_0. rxn03365 (EC 1.2.1.-), encoded by kb|g.24952.CDS.1207.
- H+ + 5-Hydroxy-L-tryptophan <-> CO2 + Serotonin in the cytosol_0. 5-Hydroxy-L-tryptophan decarboxy-lyase (EC 4.1.1.28), encoded by kb|g.24952.CDS.1449.

Genes: kb|g.24952.CDS.1449, kb|g.24952.CDS.1207